# Microbial metabolism in diverse environments - Moritella sp. 36 (part 1 of 2)
KEGG pathway moq01120
Organism: Moritella sp. 36 (Prokaryotes > Bacteria > other Gammaproteobacteria > Moritella)
Derived from the reference map by orthology, which does not show that the pathway is active here.
Only part of this genome's gene assignments is listed here.
Class: Pathway map

Methylcitrate cycle (module M00982, complete in this genome):
1) Oxaloacetate + Propanoyl-CoA <=> 2-Methylcitrate. 2-Methylcitrate + CoA <=> Propanoyl-CoA + Oxaloacetate + H2O (R00931, EC 2.3.3.5). Catalysed by 2-methylcitrate synthase: prpC (HWV03_13865).
2) 2-Methylcitrate <=> 2-Methyl-trans-aconitate. 2-Methylcitrate <=> 2-Methyl-trans-aconitate + H2O (R11263, EC 4.2.1.117). Catalysed by 2-methylcitrate dehydratase (2-methyl-trans-aconitate forming): acnD (HWV03_13860).
3) 2-Methyl-trans-aconitate <=> (Z)-But-2-ene-1,2,3-tricarboxylate (R11264, EC 5.3.3.-). Catalysed by 2-methylaconitate isomerase: prpF (HWV03_13855).
4) (Z)-But-2-ene-1,2,3-tricarboxylate <=> (2S,3R)-3-Hydroxybutane-1,2,3-tricarboxylate. (2S,3R)-3-Hydroxybutane-1,2,3-tricarboxylate <=> (Z)-But-2-ene-1,2,3-tricarboxylate + H2O (R04425, EC 4.2.1.99). Catalysed by aconitate hydratase 2 / 2-methylisocitrate dehydratase: acnB (HWV03_01390).
5) (2S,3R)-3-Hydroxybutane-1,2,3-tricarboxylate <=> Succinate. (2S,3R)-3-Hydroxybutane-1,2,3-tricarboxylate <=> Pyruvate + Succinate (R00409, EC 4.1.3.30). Catalysed by isocitrate/methylisocitrate lyase: HWV03_03830; methylisocitrate lyase: prpB (HWV03_13870).
6) Succinate <=> Fumarate. Quinone + Succinate <=> Hydroquinone + Fumarate (R02164, EC 1.3.5.1). Catalysed by succinate dehydrogenase flavoprotein subunit: sdhA (HWV03_12475); succinate dehydrogenase cytochrome b subunit: sdhC (HWV03_12485); succinate dehydrogenase membrane anchor subunit: sdhD (HWV03_12480); succinate dehydrogenase flavoprotein subunit: frdA (HWV03_15660); succinate dehydrogenase iron-sulfur subunit: HWV03_15655; succinate dehydrogenase subunit C: HWV03_15650; succinate dehydrogenase subunit D: frdD (HWV03_15645).
7) Fumarate <=> (S)-Malate. (S)-Malate <=> Fumarate + H2O (R01082, EC 4.2.1.2). Catalysed by fumarate hydratase, class I: HWV03_04555; fumarate hydratase, class II: HWV03_08060.
8) (S)-Malate <=> Oxaloacetate. (S)-Malate + NAD+ <=> Oxaloacetate + NADH + H+ (R00342, EC 1.1.1.37). Catalysed by malate dehydrogenase: mdh (HWV03_01845).

Pentose phosphate pathway, non-oxidative phase, fructose-6P => ribose-5P (module M00007, complete in this genome):
1) D-Fructose 6-phosphate + D-Glyceraldehyde 3-phosphate <=> D-Erythrose 4-phosphate + D-Xylulose 5-phosphate (R01067, EC 2.2.1.1). Catalysed by transketolase: tkt (HWV03_03995).
2) D-Erythrose 4-phosphate + D-Fructose 6-phosphate <=> Sedoheptulose 7-phosphate + D-Glyceraldehyde 3-phosphate. Sedoheptulose 7-phosphate + D-Glyceraldehyde 3-phosphate <=> D-Erythrose 4-phosphate + D-Fructose 6-phosphate (R08575, EC 2.2.1.2). Catalysed by transaldolase: tal (HWV03_04210).
3) Sedoheptulose 7-phosphate + D-Glyceraldehyde 3-phosphate <=> D-Ribose 5-phosphate + D-Xylulose 5-phosphate (R01641, EC 2.2.1.1). Catalysed by transketolase: tkt.
4) D-Xylulose 5-phosphate <=> D-Ribulose 5-phosphate. D-Ribulose 5-phosphate <=> D-Xylulose 5-phosphate (R01529, EC 5.1.3.1). Catalysed by ribulose-phosphate 3-epimerase: HWV03_01535.
5) D-Ribulose 5-phosphate <=> D-Ribose 5-phosphate. D-Ribose 5-phosphate <=> D-Ribulose 5-phosphate (R01056, EC 5.3.1.6). Catalysed by ribose 5-phosphate isomerase A: rpiA (HWV03_18135).

Assimilatory sulfate reduction, sulfate => H2S (module M00176, complete in this genome):
1) Sulfate <=> Adenylyl sulfate. ATP + Sulfate <=> Diphosphate + Adenylyl sulfate (R00529, EC 2.7.7.4). Catalysed by sulfate adenylyltransferase subunit 1: cysN (HWV03_03230), cysN (HWV03_19050); sulfate adenylyltransferase subunit 2: cysD (HWV03_03220), cysD (HWV03_19055).
2) Adenylyl sulfate <=> 3'-Phosphoadenylyl sulfate. ATP + Adenylyl sulfate <=> ADP + 3'-Phosphoadenylyl sulfate (R00509, EC 2.7.1.25). Catalysed by adenylylsulfate kinase: cysC (HWV03_03225), cysC (HWV03_19040).
3) 3'-Phosphoadenylyl sulfate <=> Sulfite. Reaction R02021.
4) Sulfite <=> Hydrogen sulfide. Hydrogen sulfide + 3 NADP+ + 3 H2O <=> Sulfite + 3 NADPH + 3 H+ (R00858, EC 1.8.1.2). Catalysed by sulfite reductase (NADPH) hemoprotein beta-component: cysI (HWV03_19295).

Dissimilatory nitrate reduction, nitrate => ammonia (module M00530, complete in this genome):
1) Nitrate => Nitrite. Nitrite + Acceptor + H2O <=> Nitrate + Reduced acceptor (R00798, EC 1.7.99.-). Catalysed by nitrate reductase (cytochrome): napA (HWV03_12240). Alternatively: 2 Ferrocytochrome + Nitrate <=> 2 Ferricytochrome + Nitrite + H2O (R03071, EC 1.9.6.1). Catalysed by nitrate reductase (cytochrome): napA.
2) Nitrite <=> Ammonia. Ammonia + 3 NAD+ + 2 H2O <=> Nitrite + 3 NADH + 3 H+ (R00787, EC 1.7.1.15). Catalysed by nitrite reductase (NADH) large subunit: nirB (HWV03_01570), nirB (HWV03_10105); nitrite reductase (NADH) small subunit: nirD (HWV03_01565), nirD (HWV03_10110).

Phosphate acetyltransferase-acetate kinase pathway, acetyl-CoA => acetate (module M00579, complete in this genome):
1) Acetyl-CoA <=> Acetyl phosphate. Acetyl-CoA + Orthophosphate <=> CoA + Acetyl phosphate (R00230, EC 2.3.1.8). Catalysed by phosphate acetyltransferase: pta (HWV03_16005).
2) Acetyl phosphate <=> Acetate. ATP + Acetate <=> ADP + Acetyl phosphate (R00315, EC 2.7.2.1). Catalysed by acetate kinase: HWV03_07220, HWV03_16000.

Pentose phosphate pathway (Pentose phosphate cycle) (module M00004, partly present):
1) beta-D-Glucose 6-phosphate <=> D-Glucono-1,5-lactone 6-phosphate. Reaction R02736 or R10907.
2) D-Glucono-1,5-lactone 6-phosphate <=> 6-Phospho-D-gluconate. D-Glucono-1,5-lactone 6-phosphate + H2O <=> 6-Phospho-D-gluconate (R02035, EC 3.1.1.31). Catalysed by 6-phosphogluconolactonase: pgl (HWV03_14230).
3) 6-Phospho-D-gluconate <=> D-Ribulose 5-phosphate. 6-Phospho-D-gluconate + NADP+ <=> D-Ribulose 5-phosphate + CO2 + NADPH + H+ (R01528, EC 1.1.1.44). Catalysed by 6-phosphogluconate dehydrogenase: gndA (HWV03_06080). Alternatively: 6-Phospho-D-gluconate + NAD+ <=> D-Ribulose 5-phosphate + CO2 + NADH + H+ (R10221, EC 1.1.1.343). Catalysed by 6-phosphogluconate dehydrogenase: gndA.
4) D-Ribulose 5-phosphate <=> D-Xylulose 5-phosphate. Reaction R01529 (HWV03_01535), as in step 4 of module M00007.
5) From the product of step 3: D-Ribulose 5-phosphate <=> D-Ribose 5-phosphate. Reaction R01056 (rpiA), as in step 5 of module M00007.
6) D-Ribose 5-phosphate + D-Xylulose 5-phosphate <=> Sedoheptulose 7-phosphate + D-Glyceraldehyde 3-phosphate. Reaction R01641 (tkt), as in step 3 of module M00007.
7) Sedoheptulose 7-phosphate + D-Glyceraldehyde 3-phosphate <=> D-Erythrose 4-phosphate + D-Fructose 6-phosphate. Reaction R08575 (tal), as in step 2 of module M00007.
8) D-Erythrose 4-phosphate + D-Xylulose 5-phosphate <=> D-Fructose 6-phosphate + D-Glyceraldehyde 3-phosphate. Reaction R01067 (tkt), as in step 1 of module M00007.
9) D-Fructose 6-phosphate <=> alpha-D-Glucose 6-phosphate. alpha-D-Glucose 6-phosphate <=> D-Fructose 6-phosphate (R13199, EC 5.3.1.9). Catalysed by glucose-6-phosphate isomerase: pgi (HWV03_22275).
10) alpha-D-Glucose 6-phosphate <=> beta-D-Glucose 6-phosphate (R02739, EC 5.1.3.15, 5.3.1.9). Catalysed by glucose-6-phosphate 1-epimerase: HWV03_05090; glucose-6-phosphate isomerase: pgi.

Reductive pentose phosphate cycle (Calvin cycle) (module M00165, partly present):
1) CO2 + D-Ribulose 1,5-bisphosphate <=> 3-Phospho-D-glycerate. Reaction R00024.
2) 3-Phospho-D-glycerate <=> 3-Phospho-D-glyceroyl phosphate. ATP + 3-Phospho-D-glycerate <=> ADP + 3-Phospho-D-glyceroyl phosphate (R01512, EC 2.7.2.3). Catalysed by phosphoglycerate kinase: HWV03_18170.
3) 3-Phospho-D-glyceroyl phosphate <=> D-Glyceraldehyde 3-phosphate. D-Glyceraldehyde 3-phosphate + Orthophosphate + NAD+ <=> 3-Phospho-D-glyceroyl phosphate + NADH + H+ (R01061, EC 1.2.1.12). Catalysed by glyceraldehyde 3-phosphate dehydrogenase (phosphorylating): HWV03_05110.
4) D-Glyceraldehyde 3-phosphate <=> Glycerone phosphate. Reaction R01015.
5) D-Glyceraldehyde 3-phosphate + Glycerone phosphate <=> D-Fructose 1,6-bisphosphate. D-Fructose 1,6-bisphosphate <=> Glycerone phosphate + D-Glyceraldehyde 3-phosphate (R01068, EC 4.1.2.13). Catalysed by fructose-bisphosphate aldolase, class II: fbaA (HWV03_18165).
6) D-Fructose 1,6-bisphosphate <=> D-Fructose 6-phosphate. D-Fructose 1,6-bisphosphate + H2O <=> D-Fructose 6-phosphate + Orthophosphate (R00762, EC 3.1.3.11). Catalysed by fructose-1,6-bisphosphatase II: glpX (HWV03_21125); fructose-1,6-bisphosphatase I: fbp (HWV03_15485).
7) D-Fructose 6-phosphate + D-Glyceraldehyde 3-phosphate <=> D-Erythrose 4-phosphate + D-Xylulose 5-phosphate. Reaction R01067 (tkt), as in step 1 of module M00007.
8) D-Erythrose 4-phosphate + Glycerone phosphate <=> Sedoheptulose 1,7-bisphosphate. Sedoheptulose 1,7-bisphosphate <=> Glycerone phosphate + D-Erythrose 4-phosphate (R01829, EC 4.1.2.13). Catalysed by fructose-bisphosphate aldolase, class II: fbaA.
9) From the product of step 7: D-Erythrose 4-phosphate + D-Fructose 6-phosphate <=> Sedoheptulose 7-phosphate + D-Glyceraldehyde 3-phosphate. Reaction R08575 (tal), as in step 2 of module M00007.
10) From the product of step 8: Sedoheptulose 1,7-bisphosphate <=> Sedoheptulose 7-phosphate. Reaction R01845.
11) Sedoheptulose 7-phosphate + D-Glyceraldehyde 3-phosphate <=> D-Ribose 5-phosphate + D-Xylulose 5-phosphate. Reaction R01641 (tkt), as in step 3 of module M00007.
12) D-Ribose 5-phosphate <=> D-Ribulose 5-phosphate. Reaction R01056 (rpiA), as in step 5 of module M00007.
13) From the product of step 11: D-Xylulose 5-phosphate <=> D-Ribulose 5-phosphate. Reaction R01529 (HWV03_01535), as in step 4 of module M00007.
14) D-Ribulose 5-phosphate <=> D-Ribulose 1,5-bisphosphate. Reaction R01523.

Reductive citrate cycle (Arnon-Buchanan cycle) (module M00173, partly present):
1) Acetyl-CoA <=> Pyruvate. Reaction R01196 or R10866.
2) Pyruvate <=> Phosphoenolpyruvate. ATP + Pyruvate + H2O <=> AMP + Phosphoenolpyruvate + Orthophosphate (R00199, EC 2.7.9.2). Catalysed by pyruvate, water dikinase: ppsA (HWV03_05060), HWV03_13905.
3) Phosphoenolpyruvate <=> Oxaloacetate. Orthophosphate + Oxaloacetate <=> H2O + Phosphoenolpyruvate + CO2 (R00345, EC 4.1.1.31). Catalysed by phosphoenolpyruvate carboxylase: ppc (HWV03_00630).
4) Oxaloacetate <=> (S)-Malate. Reaction R00342 (mdh), as in step 8 of module M00982.
5) (S)-Malate <=> Fumarate. Reaction R01082 (HWV03_04555, HWV03_08060), as in step 7 of module M00982.
6) Fumarate <=> Succinate. Reaction R02164 (sdhA, sdhC, sdhD, frdA, HWV03_15655, HWV03_15650, frdD), as in step 6 of module M00982.
7) Succinate <=> Succinyl-CoA. ATP + Succinate + CoA <=> ADP + Orthophosphate + Succinyl-CoA (R00405, EC 6.2.1.5). Catalysed by succinyl-CoA synthetase alpha subunit: sucD (HWV03_12450); succinyl-CoA synthetase beta subunit: sucC (HWV03_12455).
8) Succinyl-CoA <=> 2-Oxoglutarate. Reaction R01197.
9) 2-Oxoglutarate <=> Isocitrate. Reaction R00267.
10) Isocitrate <=> cis-Aconitate. Isocitrate <=> cis-Aconitate + H2O (R01900, EC 4.2.1.3). Catalysed by aconitate hydratase 2 / 2-methylisocitrate dehydratase: acnB.
11) cis-Aconitate <=> Citrate. Citrate <=> cis-Aconitate + H2O (R01325, EC 4.2.1.3). Catalysed by aconitate hydratase 2 / 2-methylisocitrate dehydratase: acnB.
12) Citrate <=> (3S)-Citryl-CoA. Reaction R01322.
13) (3S)-Citryl-CoA <=> Oxaloacetate + Acetyl-CoA. Reaction R00354.

Formaldehyde assimilation, serine pathway (module M00346, partly present):
1) Glycine <=> L-Serine. 5,10-Methylenetetrahydrofolate + Glycine + H2O <=> Tetrahydrofolate + L-Serine (R00945, EC 2.1.2.1). Catalysed by glycine hydroxymethyltransferase: HWV03_03355.
2) L-Serine <=> Hydroxypyruvate. L-Serine + Glyoxylate <=> Hydroxypyruvate + Glycine (R00588, EC 2.6.1.45). Catalysed by alanine-glyoxylate transaminase / serine-glyoxylate transaminase / serine-pyruvate transaminase: HWV03_00895.
3) Hydroxypyruvate <=> D-Glycerate. Reaction R01388.
4) D-Glycerate <=> 2-Phospho-D-glycerate. Reaction R08572.
5) 2-Phospho-D-glycerate <=> Phosphoenolpyruvate. 2-Phospho-D-glycerate <=> Phosphoenolpyruvate + H2O (R00658, EC 4.2.1.11). Catalysed by enolase 1/2/3: eno (HWV03_19965).
6) Phosphoenolpyruvate <=> Oxaloacetate. Reaction R00345 (ppc), as in step 3 of module M00173.
7) Oxaloacetate <=> (S)-Malate. Reaction R00342 (mdh), as in step 8 of module M00982.
8) (S)-Malate <=> L-Malyl-CoA. Reaction R01256.
9) L-Malyl-CoA <=> Glyoxylate. Reaction R00473.
10) Glyoxylate <=> Glycine. Reaction R00588 (HWV03_00895), as in step 2 of module M00346.

Further reactions:
- Acetyl-CoA <=> Malonyl-CoA. ATP + Acetyl-CoA + HCO3- <=> ADP + Orthophosphate + Malonyl-CoA (R00742, EC 6.4.1.2). Catalysed by acetyl-CoA carboxylase, biotin carboxylase subunit: accC (HWV03_20435); acetyl-CoA carboxylase carboxyl transferase subunit alpha: accA (HWV03_02790); acetyl-CoA carboxylase carboxyl transferase subunit beta: HWV03_06830; acetyl-CoA carboxylase biotin carboxyl carrier protein: HWV03_20430.
- 3-Hydroxypropionyl-CoA <=> Propenoyl-CoA. 3-Hydroxypropionyl-CoA <=> Propenoyl-CoA + H2O (R03045, EC 4.2.1.17). Catalysed by 3-hydroxyacyl-CoA dehydrogenase / enoyl-CoA hydratase / 3-hydroxybutyryl-CoA epimerase / enoyl-CoA isomerase: fadB (HWV03_00110).
- Crotonoyl-CoA <=> (S)-3-Hydroxybutanoyl-CoA. (S)-3-Hydroxybutanoyl-CoA <=> Crotonoyl-CoA + H2O (R03026, EC 4.2.1.17). Catalysed by 3-hydroxyacyl-CoA dehydrogenase / enoyl-CoA hydratase / 3-hydroxybutyryl-CoA epimerase / enoyl-CoA isomerase: fadB.
- (S)-3-Hydroxybutanoyl-CoA <=> Acetoacetyl-CoA. (S)-3-Hydroxybutanoyl-CoA + NAD+ <=> Acetoacetyl-CoA + NADH + H+ (R01975, EC 1.1.1.35). Catalysed by 3-hydroxyacyl-CoA dehydrogenase / enoyl-CoA hydratase / 3-hydroxybutyryl-CoA epimerase / enoyl-CoA isomerase: fadB.
- Acetoacetyl-CoA <=> Acetyl-CoA. 2 Acetyl-CoA <=> CoA + Acetoacetyl-CoA (R00238, EC 2.3.1.16, 2.3.1.9). Catalysed by acetyl-CoA C-acetyltransferase: HWV03_00295, HWV03_10455, HWV03_12070; acetyl-CoA acyltransferase: fadA (HWV03_00105), fadI (HWV03_15450).
- Acetaldehyde <=> Acetyl-CoA. Acetaldehyde + CoA + NAD+ <=> Acetyl-CoA + NADH + H+ (R00228, EC 1.2.1.10). Catalysed by acetaldehyde dehydrogenase / alcohol dehydrogenase: adhE (HWV03_06275).
- Oxaloacetate + Acetyl-CoA <=> Citrate. Citrate + CoA <=> Acetyl-CoA + H2O + Oxaloacetate (R00351, EC 2.3.3.5). Catalysed by 2-methylcitrate synthase: prpC.
- 2-Oxoglutarate <=> L-Glutamate. L-Glutamate + NADP+ + H2O <=> 2-Oxoglutarate + Ammonia + NADPH + H+ (R00248, EC 1.4.1.13). Catalysed by glutamate synthase (NADPH) large chain: gltB (HWV03_04300).
- (S)-2-Hydroxyglutarate <=> 2-Oxoglutarate. (S)-2-Hydroxyglutarate + Quinone <=> 2-Oxoglutarate + Hydroquinone (R12217, EC 1.1.5.13). Catalysed by (S)-2-hydroxyglutarate dehydrogenase: lhgO (HWV03_16210).
- 5-Carboxy-2-pentenoyl-CoA <=> (3S)-3-Hydroxyadipyl-CoA. 5-Carboxy-2-pentenoyl-CoA + H2O <=> (3S)-3-Hydroxyadipyl-CoA (R06942, EC 4.2.1.17). Catalysed by 3-hydroxyacyl-CoA dehydrogenase / enoyl-CoA hydratase / 3-hydroxybutyryl-CoA epimerase / enoyl-CoA isomerase: fadB.
- (3S)-3-Hydroxyadipyl-CoA <=> 3-Oxoadipyl-CoA. (3S)-3-Hydroxyadipyl-CoA + NAD+ <=> 3-Oxoadipyl-CoA + NADH + H+ (R06941, EC 1.1.1.35). Catalysed by 3-hydroxyacyl-CoA dehydrogenase / enoyl-CoA hydratase / 3-hydroxybutyryl-CoA epimerase / enoyl-CoA isomerase: fadB.
- 3-Oxoadipyl-CoA <=> Succinyl-CoA. Succinyl-CoA + Acetyl-CoA <=> CoA + 3-Oxoadipyl-CoA (R00829, EC 2.3.1.16). Catalysed by acetyl-CoA acyltransferase: fadA, fadI.
- Acetate <=> Acetyl-CoA. ATP + Acetate + CoA <=> AMP + Diphosphate + Acetyl-CoA (R00235, EC 6.2.1.1). Catalysed by acetyl-CoA synthetase: acs (HWV03_20420).
- 10-Formyltetrahydrofolate <=> 5,10-Methenyltetrahydrofolate. 5,10-Methenyltetrahydrofolate + H2O <=> 10-Formyltetrahydrofolate + H+ (R01655, EC 3.5.4.9). Catalysed by methylenetetrahydrofolate dehydrogenase (NADP+) / methenyltetrahydrofolate cyclohydrolase: folD (HWV03_06875).
- 5,10-Methenyltetrahydrofolate <=> 5,10-Methylenetetrahydrofolate. 5,10-Methylenetetrahydrofolate + NADP+ <=> 5,10-Methenyltetrahydrofolate + NADPH (R01220, EC 1.5.1.5). Catalysed by methylenetetrahydrofolate dehydrogenase (NADP+) / methenyltetrahydrofolate cyclohydrolase: folD.
- 5,10-Methylenetetrahydrofolate <=> 5-Methyltetrahydrofolate. 5-Methyltetrahydrofolate + NAD+ <=> 5,10-Methylenetetrahydrofolate + NADH + H+ (R07168, EC 1.5.1.54). Catalysed by methylenetetrahydrofolate reductase (NADH): metF (HWV03_00625).
- (2R)-3-Sulfolactate <=> 3-Sulfopyruvate. (2R)-3-Sulfolactate + NAD+ <=> 3-Sulfopyruvate + NADH + H+ (R07136, EC 1.1.1.37). Catalysed by malate dehydrogenase: mdh.
- L-Aspartate <=> 4-Phospho-L-aspartate. ATP + L-Aspartate <=> ADP + 4-Phospho-L-aspartate (R00480, EC 2.7.2.4). Catalysed by bifunctional aspartokinase / homoserine dehydrogenase 1: thrA (HWV03_18220).
- 4-Phospho-L-aspartate <=> L-Aspartate 4-semialdehyde. L-Aspartate 4-semialdehyde + Orthophosphate + NADP+ <=> 4-Phospho-L-aspartate + NADPH + H+ (R02291, EC 1.2.1.11). Catalysed by aspartate-semialdehyde dehydrogenase: HWV03_06815.
- L-Aspartate 4-semialdehyde <=> L-2,4-Diaminobutanoate. L-Glutamate + L-Aspartate 4-semialdehyde <=> 2-Oxoglutarate + L-2,4-Diaminobutanoate (R06977, EC 2.6.1.76). Catalysed by diaminobutyrate-2-oxoglutarate transaminase: HWV03_09925.
- 5-Carboxymethyl-2-hydroxymuconate <=> 5-Carboxy-2-oxohept-3-enedioate (R04379, EC 5.3.3.10). Catalysed by 5-carboxymethyl-2-hydroxymuconate isomerase: HWV03_09555.
- D-Fructose 6-phosphate <=> D-Fructose 1,6-bisphosphate. ATP + D-Fructose 6-phosphate <=> ADP + D-Fructose 1,6-bisphosphate (R00756, EC 2.7.1.11). Catalysed by 6-phosphofructokinase 1: pfkA (HWV03_07735).
- Oxaloacetate <=> Phosphoenolpyruvate. ATP + Oxaloacetate <=> ADP + Phosphoenolpyruvate + CO2 (R00341, EC 4.1.1.49). Catalysed by phosphoenolpyruvate carboxykinase (ATP): pckA (HWV03_20810).
- (S)-Malate <=> Pyruvate + CO2. (S)-Malate + NADP+ <=> Pyruvate + CO2 + NADPH + H+ (R00216, EC 1.1.1.40). Catalysed by malate dehydrogenase (oxaloacetate-decarboxylating)(NADP+): HWV03_00605.
- Acetaldehyde <=> Acetate. Acetaldehyde + NADP+ + H2O <=> Acetate + NADPH + H+ (R00711, EC 1.2.1.-). Catalysed by aldehyde dehydrogenase: HWV03_08190.
- (S)-Malate <=> Glyoxylate. (S)-Malate + CoA <=> Acetyl-CoA + H2O + Glyoxylate (R00472, EC 2.3.3.9). Catalysed by malate synthase: HWV03_03825.
- Pyruvate <=> Phosphoenolpyruvate. ATP + Pyruvate <=> ADP + Phosphoenolpyruvate (R00200, EC 2.7.1.40). Catalysed by pyruvate kinase: pyk (HWV03_04570), pykF (HWV03_12040).
